NAD metabolism in Enterococcus faecalis B2202
Subsystem of AGORA2 Enterococcus faecalis B2202, a genome-scale metabolic model of Enterococcus faecalis B2202, version 2.01. It holds 11 reactions and 9 genes.

1. NAD Kinase (NADK), EC 2.7.1.23
   ATP + Nicotinamide adenine dinucleotide -> ADP + proton + Nicotinamide adenine dinucleotide phosphate  (cytosol)
   Genes: SOA_RS17275

2. NAD kinase (dTTP) (NADK2), EC 2.7.1.23
   dTTP + Nicotinamide adenine dinucleotide -> dTDP + proton + Nicotinamide adenine dinucleotide phosphate  (cytosol)
   Genes: SOA_RS17275

3. NADH peroxidase (NPR)
   Hydrogen peroxide + proton + Nicotinamide adenine dinucleotide - reduced -> 2 Water + Nicotinamide adenine dinucleotide  (cytosol)
   Genes: SOA_RS14165

4. Purine-Nucleoside Phosphorylase (PNP), EC 2.4.2.-, 2.4.2.1
   hydrogenphosphate + N-Ribosylnicotinamide <-> proton + Nicotinamide + alpha-D-Ribose 1-phosphate  (cytosol)
   Genes: (SOA_RS04925 or SOA_RS04920) or SOA_RS04920

5. nicotinamidase (NNAM), EC 3.5.1.19
   Water + Nicotinamide -> Nicotinate + Ammonium  (cytosol)
   Genes: SOA_RS20165

6. NAPRTase (NAPRT), EC 2.4.2.11
   proton + Nicotinate + 5-Phospho-alpha-D-ribose 1-diphosphate -> Nicotinate D-ribonucleotide + Diphosphate  (cytosol)
   Genes: SOA_RS17075

7. Nicotinate-Nucleotide Adenylyltransferase (NNATr), EC 2.7.7.1, 2.7.7.18
   ATP + proton + Nicotinate D-ribonucleotide -> Deamino-NAD+ + Diphosphate  (cytosol)
   Genes: 1157384.3.2643_4.peg

8. NAD synthase (nh3) (NADS1), EC 6.3.1.5, 6.3.5.1
   ATP + Deamino-NAD+ + Ammonium -> AMP + proton + Nicotinamide adenine dinucleotide + Diphosphate  (cytosol)
   Genes: 1157384.3.2414.peg

9. Nicotinate-nucleotide dimethylbenzimidazole phosphoribosyltransferase (NNDMBRT), EC 2.4.2.21
   5,6-Dimethylbenzimidazole + Nicotinate D-ribonucleotide -> N1-(5-Phospho-alpha-D-ribosyl)-5,6-dimethylbenzimidazole + proton + Nicotinate  (cytosol)

10. nucleotide phosphatase (NP1_r), EC 2.4.2.1
   proton + Nicotinate + alpha-D-Ribose 1-phosphate <-> Nicotinate D-ribonucleoside + hydrogenphosphate  (cytosol)
   Genes: SOA_RS04925 or SOA_RS04920

11. Nicotinate D-Ribonucleotide Phosphohydrolase (NT5C), EC 3.1.3.-, 3.1.3.5
   Water + Nicotinate D-ribonucleotide -> Nicotinate D-ribonucleoside + hydrogenphosphate  (cytosol)
   Genes: SOA_RS04535

Genes: SOA_RS17275, 1157384.3.2414.peg, SOA_RS17075, SOA_RS20165, 1157384.3.2643_4.peg, SOA_RS04925, SOA_RS04920, SOA_RS14165, SOA_RS04535